AGORA2 Staphylococcus epidermidis NIH06004: Terpenoid backbone biosynthesis
Organism: Staphylococcus epidermidis NIH06004
10 reactions and 9 genes.

1. geranylgeranyltranstransferase (GGTT), EC 2.5.1.81
   2-trans,6-trans,10-trans-geranylgeranyl diphosphate(3-) + Isopentenyl diphosphate => all-trans-Pentaprenyl diphosphate + Diphosphate  (cytosol)
   Genes: HMPREF1389_RS03685 or HMPREF1389_RS03675

2. trans-pentaprenyltranstransferase (PPTT), EC 2.5.1.90
   Isopentenyl diphosphate + all-trans-Pentaprenyl diphosphate => all-trans-Hexaprenyl diphosphate + Diphosphate  (cytosol)
   Genes: HMPREF1389_RS03685 or HMPREF1389_RS03675

3. trans-hexaprenyltranstransferase (HEXTT), EC 2.5.1.30
   all-trans-Hexaprenyl diphosphate + Isopentenyl diphosphate => all-trans-Heptaprenyl diphosphate + Diphosphate  (cytosol)
   Genes: HMPREF1389_RS03685 and HMPREF1389_RS03675

4. all-trans-Heptaprenyltransferase (HETT), EC 2.5.1.90
   all-trans-Heptaprenyl diphosphate + Isopentenyl diphosphate => all-trans-Octaprenyl diphosphate + Diphosphate  (cytosol)

5. dimethylallyl-diphosphate:leachianone-G 2-dimethylallyltransferase (LCNGDMAT)
   Dimethylallyl diphosphate + Leachianone G <=> Diphosphate + Sophoraflavanone G  (cytosol)
   Genes: HMPREF1389_RS08020

6. 2-C-methyl-D-erythritol 4-phosphate cytidylyltransferase (MEPCT), EC 2.7.7.60
   2-C-methyl-D-erythritol 4-phosphate + CTP + H+ => 4-(cytidine 5-diphospho)-2-C-methyl-D-erythritol + Diphosphate  (cytosol)
   Genes: EQW00_RS11040 [WP_001832311.1] or HMPREF1389_RS04600

7. 4-(cytidine 5-diphospho)-2-C-methyl-D-erythritol kinase (CDPMEK), EC 2.7.1.148
   4-(cytidine 5-diphospho)-2-C-methyl-D-erythritol + ATP => 2-phospho-4-(cytidine 5-diphospho)-2-C-methyl-D-erythritol + ADP + H+  (cytosol)
   Genes: HMPREF1389_RS00735

8. dimethylallyl-diphosphate:naringenin 8-dimethylallyltransferase (NGNDMAT)
   Dimethylallyl diphosphate + Naringenin <=> Flavaprenin + Diphosphate  (cytosol)
   Genes: HMPREF1389_RS06845

9. S-prenyl-L-cysteine:oxygen oxidoreductase (PCYSOR)
   H2O + O2 + Prenyl-L-cysteine => L-cysteine + Hydrogen peroxide + Prenal  (cytosol)
   Genes: WP_002456531.1 or msrA [WP_001831118.1]

10. prenyl transferase (PREN), EC 2.5.1.30
   Farnesyl diphosphate + 4 Isopentenyl diphosphate => all-trans-Heptaprenyl diphosphate + 4 Diphosphate  (cytosol)

Genes: HMPREF1389_RS00735, HMPREF1389_RS03685, HMPREF1389_RS03675, HMPREF1389_RS08020, EQW00_RS11040, HMPREF1389_RS04600, HMPREF1389_RS06845, WP_002456531.1, msrA